One subsystem of 871325.0 (lanl/friendlyNets), a genome-scale metabolic model of Bacteroides faecichinchillae: 9 reactions and 8 genes.
The model file names no subsystems; reactions are grouped by the subsystem or pathway that their identifiers have in BiGG, VMH, KEGG or MetaCyc, so a group may be only a fragment of its pathway.

- Toxopyrimidine + ATP => 4-Amino-5-phosphomethyl-2-methylpyrimidine + ADP + H+ in the cytosol. ATP:4-amino-5-hydroxymethyl-2-methylpyrimidine 5-phosphotransferase (EC 2.7.1.49), encoded by SHF56369.1.
- ATP + H+ + 4-Amino-5-phosphomethyl-2-methylpyrimidine => ADP + 4-Amino-2-methyl-5-diphosphomethylpyrimidine in the cytosol. ATP:4-amino-2-methyl-5-phosphomethylpyrimidine phosphotransferase (EC 2.7.4.7), encoded by SHF56369.1.
- 4-Methyl-5--2-phosphoethyl-thiazole + 4-Amino-2-methyl-5-diphosphomethylpyrimidine => Thiamine phosphate + PPi in the cytosol. 2-methyl-4-amino-5-hydroxymethylpyrimidine-diphosphate:4-methyl-5-(2-phosphoethyl)-thiazole 2-methyl-4-aminopyridine-5-methenyltransferase (EC 2.5.1.3), encoded by SHE33250.1.
- ATP + H+ + Thiamine phosphate => ADP + TPP in the cytosol. ATP:thiamin-phosphate phosphotransferase (EC 2.7.4.16), encoded by SHF95029.1.
- 2 H+ + 4-Amino-2-methyl-5-diphosphomethylpyrimidine + 2-(2-Carboxy-4-methylthiazol-5-yl)ethyl phosphate => CO2 + PPi + Thiamine phosphate in the cytosol. thiamine-phosphate diphosphorylase (EC 2.5.1.3), encoded by SHE33250.1.
- S-Adenosyl-L-methionine + AIR <=> CO + 5'-Deoxyadenosine + Formate + L-Methionine + H+ + 4-Amino-5-phosphomethyl-2-methylpyrimidine in the cytosol. thiC (gene name) (EC 4.1.99.17), encoded by SHE33180.1.
- Thiamin + ATP => TPP + AMP + H+ in the cytosol. ATP:thiamine diphosphotransferase (EC 2.7.6.2), encoded by SHE77258.1.
- Pyruvate + H+ + Glyceraldehyde3-phosphate => CO2 + 1-deoxy-D-xylulose5-phosphate in the cytosol. 1-Deoxy-D-xylulose-5-phosphate pyruvate-lyase (carboxylating) (EC 2.2.1.7), encoded by SHF00225.1 or SHE64518.1.
- (2R,5Z)-4-methyl-5-[2-(phosphonatooxy)ethylidene]-2,5-dihydro-1,3-thiazole-2-carboxylate => 2-(2-Carboxy-4-methylthiazol-5-yl)ethyl phosphate in the cytosol. 2-(2-carboxy-4-methylthiazol-5-yl)ethyl phosphate isomerase (EC 5.3.99.10), encoded by SHE33067.1.

Genes: SHE33250.1, SHF56369.1, SHE77258.1, SHF00225.1, SHE64518.1, SHF95029.1, SHE33067.1, SHE33180.1

Subsystem: Thiamine metabolism